Pathway: 2-Oxocarboxylic acid metabolism - Candidatus Electrothrix communis
KEGG pathway ecom01210
Organism: Candidatus Electrothrix communis (Prokaryotes > Bacteria > Thermodesulfobacteriota > Electrothrix)
The steps and any description are KEGG's general ones. This genome's genes are matched to them by orthology.
Class: Pathway map

Valine/isoleucine biosynthesis, pyruvate => valine / 2-oxobutanoate => isoleucine (module M00019, complete in this genome):
1) Pyruvate => (S)-2-Acetolactate. (S)-2-Acetolactate + CO2 <=> 2 Pyruvate (R00226, EC 2.2.1.6). Catalysed by acetolactate synthase I/II/III large subunit: QTN59_05260, ilvB (QTN59_07465), QTN59_14880; acetolactate synthase I/III small subunit: ilvN (QTN59_07460).
2) (S)-2-Acetolactate <=> 3-Hydroxy-3-methyl-2-oxobutanoic acid (R05071, EC 1.1.1.86). Catalysed by ketol-acid reductoisomerase: ilvC (QTN59_04940).
3) 3-Hydroxy-3-methyl-2-oxobutanoic acid => (R)-2,3-Dihydroxy-3-methylbutanoate. (R)-2,3-Dihydroxy-3-methylbutanoate + NADP+ <=> 3-Hydroxy-3-methyl-2-oxobutanoic acid + NADPH + H+ (R04440, EC 1.1.1.86). Catalysed by ketol-acid reductoisomerase: ilvC.
  Alternative to steps 2-3: (S)-2-Acetolactate => (R)-2,3-Dihydroxy-3-methylbutanoate. (R)-2,3-Dihydroxy-3-methylbutanoate + NADP+ <=> (S)-2-Acetolactate + NADPH + H+ (R04439, EC 1.1.1.86). Catalysed by ketol-acid reductoisomerase: ilvC.
4) (R)-2,3-Dihydroxy-3-methylbutanoate => 3-Methyl-2-oxobutanoic acid. (R)-2,3-Dihydroxy-3-methylbutanoate <=> 3-Methyl-2-oxobutanoic acid + H2O (R04441, EC 4.2.1.9). Catalysed by dihydroxy-acid dehydratase: ilvD (QTN59_17740).
5) 3-Methyl-2-oxobutanoic acid <=> L-Valine. L-Valine + 2-Oxoglutarate <=> 3-Methyl-2-oxobutanoic acid + L-Glutamate (R01214, EC 2.6.1.42). Catalysed by branched-chain amino acid aminotransferase: QTN59_16455.
6) New starting compound: 2-Oxobutanoate => (S)-2-Aceto-2-hydroxybutanoate. Pyruvate + 2-Oxobutanoate <=> (S)-2-Aceto-2-hydroxybutanoate + CO2 (R08648, EC 2.2.1.6). Catalysed by acetolactate synthase I/II/III large subunit: QTN59_05260, ilvB, QTN59_14880; acetolactate synthase I/III small subunit: ilvN.
7) (S)-2-Aceto-2-hydroxybutanoate <=> (R)-3-Hydroxy-3-methyl-2-oxopentanoate (R05069, EC 1.1.1.86). Catalysed by ketol-acid reductoisomerase: ilvC.
8) (R)-3-Hydroxy-3-methyl-2-oxopentanoate => (R)-2,3-Dihydroxy-3-methylpentanoate. (R)-2,3-Dihydroxy-3-methylpentanoate + NADP+ <=> (R)-3-Hydroxy-3-methyl-2-oxopentanoate + NADPH + H+ (R05068, EC 1.1.1.86). Catalysed by ketol-acid reductoisomerase: ilvC.
9) (R)-2,3-Dihydroxy-3-methylpentanoate => (S)-3-Methyl-2-oxopentanoic acid. (R)-2,3-Dihydroxy-3-methylpentanoate <=> (S)-3-Methyl-2-oxopentanoic acid + H2O (R05070, EC 4.2.1.9). Catalysed by dihydroxy-acid dehydratase: ilvD.
10) (S)-3-Methyl-2-oxopentanoic acid <=> L-Isoleucine. L-Isoleucine + 2-Oxoglutarate <=> (S)-3-Methyl-2-oxopentanoic acid + L-Glutamate (R02199, EC 2.6.1.42). Catalysed by branched-chain amino acid aminotransferase: QTN59_16455.

Citrate cycle, first carbon oxidation, oxaloacetate => 2-oxoglutarate (module M00010, complete in this genome):
1) Oxaloacetate + Acetyl-CoA => Citrate. Citrate + CoA <=> Acetyl-CoA + H2O + Oxaloacetate (R00351, EC 2.3.3.1). Catalysed by citrate synthase: QTN59_00145.
2) Citrate => Isocitrate. Citrate <=> cis-Aconitate + H2O (R01325, EC 4.2.1.3). Catalysed by aconitate hydratase: QTN59_02240, acnA (QTN59_03395). Then: Isocitrate <=> cis-Aconitate + H2O (R01900, EC 4.2.1.3). Catalysed by aconitate hydratase: QTN59_02240, acnA. Alternatively: Citrate <=> Isocitrate (R01324, EC 4.2.1.3). Catalysed by aconitate hydratase: QTN59_02240, acnA.
3) Isocitrate => 2-Oxoglutarate. Isocitrate + NADP+ <=> Oxalosuccinate + NADPH + H+ (R01899, EC 1.1.1.42). Catalysed by isocitrate dehydrogenase: QTN59_18155. Then: Oxalosuccinate <=> 2-Oxoglutarate + CO2 (R00268, EC 1.1.1.42). Catalysed by isocitrate dehydrogenase: QTN59_18155. Alternatively: Isocitrate + NADP+ <=> 2-Oxoglutarate + CO2 + NADPH + H+ (R00267, EC 1.1.1.42). Catalysed by isocitrate dehydrogenase: QTN59_18155.

Ornithine biosynthesis, glutamate => ornithine (module M00028, complete in this genome):
1) L-Glutamate => N-Acetyl-L-glutamate. Acetyl-CoA + L-Glutamate <=> CoA + N-Acetyl-L-glutamate (R00259, EC 2.3.1.1). Catalysed by amino-acid N-acetyltransferase: QTN59_10620; glutamate N-acetyltransferase / amino-acid N-acetyltransferase: argJ (QTN59_03865).
2) N-Acetyl-L-glutamate => N-Acetyl-L-glutamate 5-phosphate. ATP + N-Acetyl-L-glutamate <=> ADP + N-Acetyl-L-glutamate 5-phosphate (R02649, EC 2.7.2.8). Catalysed by acetylglutamate kinase: argB (QTN59_15815).
3) N-Acetyl-L-glutamate 5-phosphate => N-Acetyl-L-glutamate 5-semialdehyde. N-Acetyl-L-glutamate 5-semialdehyde + Orthophosphate + NADP+ <=> N-Acetyl-L-glutamate 5-phosphate + NADPH + H+ (R03443, EC 1.2.1.38). Catalysed by N-acetyl-gamma-glutamyl-phosphate reductase: argC (QTN59_19925).
4) N-Acetyl-L-glutamate 5-semialdehyde => N-Acetylornithine. N-Acetylornithine + 2-Oxoglutarate <=> N-Acetyl-L-glutamate 5-semialdehyde + L-Glutamate (R02283, EC 2.6.1.11). Catalysed by acetylornithine/N-succinyldiaminopimelate aminotransferase: QTN59_15810.
5) N-Acetylornithine => L-Ornithine. N-Acetylornithine + L-Glutamate <=> L-Ornithine + N-Acetyl-L-glutamate (R02282, EC 2.3.1.35). Catalysed by glutamate N-acetyltransferase / amino-acid N-acetyltransferase: argJ.

Leucine biosynthesis, 2-oxoisovalerate => 2-oxoisocaproate (module M00432, complete in this genome):
1) 3-Methyl-2-oxobutanoic acid + Acetyl-CoA => alpha-Isopropylmalate. alpha-Isopropylmalate + CoA <=> Acetyl-CoA + 3-Methyl-2-oxobutanoic acid + H2O (R01213, EC 2.3.3.13). Catalysed by 2-isopropylmalate synthase: cimA (QTN59_02700), leuA (QTN59_09000).
2) alpha-Isopropylmalate => (2R,3S)-3-Isopropylmalate. alpha-Isopropylmalate <=> 2-Isopropylmaleate + H2O (R03968, EC 4.2.1.33). Catalysed by 3-isopropylmalate/(R)-2-methylmalate dehydratase large subunit: QTN59_09665; 3-isopropylmalate/(R)-2-methylmalate dehydratase small subunit: leuD (QTN59_09670). Then: (2R,3S)-3-Isopropylmalate <=> 2-Isopropylmaleate + H2O (R04001, EC 4.2.1.33). Catalysed by 3-isopropylmalate/(R)-2-methylmalate dehydratase large subunit: QTN59_09665; 3-isopropylmalate/(R)-2-methylmalate dehydratase small subunit: leuD.
3) (2R,3S)-3-Isopropylmalate => 4-Methyl-2-oxopentanoate. (2R,3S)-3-Isopropylmalate + NAD+ <=> (2S)-2-Isopropyl-3-oxosuccinate + NADH + H+ (R04426, EC 1.1.1.85). Catalysed by 3-isopropylmalate dehydrogenase: leuB (QTN59_05670). Then: 4-Methyl-2-oxopentanoate + CO2 <=> (2S)-2-Isopropyl-3-oxosuccinate (R01652). Non-enzymatic.

Isoleucine biosynthesis, pyruvate => 2-oxobutanoate (module M00535, partly present):
1) Pyruvate => (R)-2-Methylmalate. Reaction R07399. No gene is listed for this step.
2) (R)-2-Methylmalate => 2-Methylmaleate. (R)-2-Methylmalate <=> 2-Methylmaleate + H2O (R03896, EC 4.2.1.35). Catalysed by 3-isopropylmalate/(R)-2-methylmalate dehydratase large subunit: QTN59_09665; 3-isopropylmalate/(R)-2-methylmalate dehydratase small subunit: leuD.
3) 2-Methylmaleate => D-erythro-3-Methylmalate. 2-Methylmaleate + H2O <=> D-erythro-3-Methylmalate (R03898, EC 4.2.1.35). Catalysed by 3-isopropylmalate/(R)-2-methylmalate dehydratase large subunit: QTN59_09665; 3-isopropylmalate/(R)-2-methylmalate dehydratase small subunit: leuD.
4) D-erythro-3-Methylmalate => 2-Oxobutanoate. 2-Oxobutanoate + CO2 + NADH + H+ <=> D-erythro-3-Methylmalate + NAD+ (R00994, EC 1.1.1.85). Catalysed by 3-isopropylmalate dehydrogenase: leuB.

Further reactions:
  L-Aspartate => 4-Phospho-L-aspartate. ATP + L-Aspartate <=> ADP + 4-Phospho-L-aspartate (R00480, EC 2.7.2.4). Catalysed by aspartate kinase: QTN59_02605.
  4-Phospho-L-aspartate => L-Aspartate 4-semialdehyde. L-Aspartate 4-semialdehyde + Orthophosphate + NADP+ <=> 4-Phospho-L-aspartate + NADPH + H+ (R02291, EC 1.2.1.11). Catalysed by aspartate-semialdehyde dehydrogenase: asd (QTN59_05660).
  Links 2-Oxoglutarate + L-Phenylalanine and L-Glutamate + Phenylpyruvate. L-Phenylalanine + 2-Oxoglutarate <=> Phenylpyruvate + L-Glutamate (R00694, EC 2.6.1.1). Catalysed by aspartate aminotransferase: QTN59_19175; aspartate aminotransferase: QTN59_10365.
  Links 2-Oxoglutarate + L-Tyrosine and L-Glutamate + 3-(4-Hydroxyphenyl)pyruvate. L-Tyrosine + 2-Oxoglutarate <=> 3-(4-Hydroxyphenyl)pyruvate + L-Glutamate (R00734, EC 2.6.1.1). Catalysed by aspartate aminotransferase: QTN59_19175; aspartate aminotransferase: QTN59_10365.
  2-Oxoglutarate => Succinyl-CoA. 2 Reduced ferredoxin + Succinyl-CoA + CO2 + 2 H+ <=> 2 Oxidized ferredoxin + 2-Oxoglutarate + CoA (R01197, EC 1.2.7.11, 1.2.7.3). Catalysed by 2-oxoglutarate/2-oxoacid ferredoxin oxidoreductase subunit alpha: QTN59_03475; 2-oxoglutarate/2-oxoacid ferredoxin oxidoreductase subunit beta: QTN59_03480; 2-oxoglutarate ferredoxin oxidoreductase subunit delta: QTN59_03470; 2-oxoglutarate ferredoxin oxidoreductase subunit gamma: QTN59_03485.
  Pyruvate => Acetyl-CoA. 2 Reduced ferredoxin + Acetyl-CoA + CO2 + 2 H+ <=> 2 Oxidized ferredoxin + Pyruvate + CoA (R01196, EC 1.2.7.1, 1.2.7.11). Catalysed by 2-oxoglutarate/2-oxoacid ferredoxin oxidoreductase subunit alpha: QTN59_03475; 2-oxoglutarate/2-oxoacid ferredoxin oxidoreductase subunit beta: QTN59_03480; pyruvate-ferredoxin/flavodoxin oxidoreductase: nifJ (QTN59_02770).
  Pyruvate => Acetyl-CoA. Pyruvate + CoA + Oxidized flavodoxin <=> Acetyl-CoA + CO2 + Reduced flavodoxin (R10866, EC 1.2.8.1). Catalysed by pyruvate-ferredoxin/flavodoxin oxidoreductase: nifJ.
  2-Oxobutanoate <=> (S)-2-Aminobutanoate. (S)-2-Aminobutanoate + 2-Oxoglutarate <=> 2-Oxobutanoate + L-Glutamate (R10991, EC 2.6.1.42). Catalysed by branched-chain amino acid aminotransferase: QTN59_16455.
  Oxaloacetate <=> L-Aspartate. L-Aspartate + 2-Oxoglutarate <=> Oxaloacetate + L-Glutamate (R00355, EC 2.6.1.1). Catalysed by aspartate aminotransferase: QTN59_19175; aspartate aminotransferase: QTN59_10365.
  alpha-Isopropylmalate => (2R,3S)-3-Isopropylmalate. (2R,3S)-3-Isopropylmalate <=> alpha-Isopropylmalate (R10170, EC 4.2.1.33). Catalysed by 3-isopropylmalate/(R)-2-methylmalate dehydratase large subunit: QTN59_09665; 3-isopropylmalate/(R)-2-methylmalate dehydratase small subunit: leuD.
  (2R,3S)-3-Isopropylmalate => 4-Methyl-2-oxopentanoate. (2R,3S)-3-Isopropylmalate + NAD+ <=> 4-Methyl-2-oxopentanoate + CO2 + NADH + H+ (R10052, EC 1.1.1.85). Catalysed by 3-isopropylmalate dehydrogenase: leuB.
  4-Methyl-2-oxopentanoate <=> L-Leucine. L-Leucine + 2-Oxoglutarate <=> 4-Methyl-2-oxopentanoate + L-Glutamate (R01090, EC 2.6.1.42). Catalysed by branched-chain amino acid aminotransferase: QTN59_16455.
  2-(2'-Methylthio)ethylmalic acid <=> 3-(2'-Methylthio)ethylmalic acid (R08620, EC 4.2.1.170). Catalysed by 3-isopropylmalate/(R)-2-methylmalate dehydratase large subunit: QTN59_09665.
  Links 2-Oxo-5-methylthiopentanoic acid and Homomethionine. 2-Oxo-5-methylthiopentanoic acid + L-Amino acid <=> Homomethionine + 2-Oxo acid (R08622, EC 2.6.1.-). Catalysed by branched-chain amino acid aminotransferase: QTN59_16455.
  2-(3'-Methylthio)propylmalic acid <=> 3-(3'-Methylthio)propylmalic acid (R08624, EC 4.2.1.170). Catalysed by 3-isopropylmalate/(R)-2-methylmalate dehydratase large subunit: QTN59_09665.
  Links 2-Oxo-6-methylthiohexanoic acid and Dihomomethionine. 2-Oxo-6-methylthiohexanoic acid + L-Amino acid <=> Dihomomethionine + 2-Oxo acid (R08626, EC 2.6.1.-). Catalysed by branched-chain amino acid aminotransferase: QTN59_16455.
  2-(4'-Methylthio)butylmalic acid <=> 3-(4'-Methylthio)butylmalic acid (R08628, EC 4.2.1.170). Catalysed by 3-isopropylmalate/(R)-2-methylmalate dehydratase large subunit: QTN59_09665.
  2-(5'-Methylthio)pentylmalic acid <=> 3-(5'-Methylthio)pentylmalic acid (R08634, EC 4.2.1.170). Catalysed by 3-isopropylmalate/(R)-2-methylmalate dehydratase large subunit: QTN59_09665.
  2-(6'-Methylthio)hexylmalic acid <=> 3-(6'-Methylthio)hexylmalic acid (R08641, EC 4.2.1.170). Catalysed by 3-isopropylmalate/(R)-2-methylmalate dehydratase large subunit: QTN59_09665.
  2-(7'-Methylthio)heptylmalic acid <=> 3-(7'-Methylthio)heptylmalic acid (R08645, EC 4.2.1.170). Catalysed by 3-isopropylmalate/(R)-2-methylmalate dehydratase large subunit: QTN59_09665.

Modules complete in this genome:
  Valine/isoleucine biosynthesis, pyruvate => valine / 2-oxobutanoate => isoleucine (M00019)
  Ornithine biosynthesis, glutamate => ornithine (M00028)
  Citrate cycle, first carbon oxidation, oxaloacetate => 2-oxoglutarate (M00010)
  Citrate cycle, second carbon oxidation, 2-oxoglutarate => oxaloacetate (M00011)
  Leucine biosynthesis, 2-oxoisovalerate => 2-oxoisocaproate (M00432)
  Pyruvate oxidation, pyruvate => acetyl-CoA (M00307)
